GCF_964252155.1 (pascalaldo/bigg_models_data): Fatty Acid Degradation
Organism: an organism or community that the file does not name
4 reactions and 1 gene.
The model file names no subsystems; reactions are grouped by the subsystem or pathway that their identifiers have in BiGG, VMH, KEGG or MetaCyc, so a group may be only a fragment of its pathway.

1. Acyl-CoA dehydrogenase (butanoyl-CoA), EC 1.3.1.44, 1.3.1.9, 1.3.99.2
   Crotonoyl-CoA + H+ + NADH → Butanoyl-CoA + NAD+  (cytosol)
   Genes: CLOINNGCF_964252155_14835

2. Acyl-CoA dehydrogenase (hexanoyl-CoA), EC 1.3.1.44
   H+ + Trans-Hex-2-enoyl-CoA + NADH ⇌ Hexanoyl-CoA (n-C6:0CoA) + NAD+  (cytosol)
   Genes: CLOINNGCF_964252155_14835

3. Acyl-CoA dehydrogenase (octanoyl-CoA), EC 1.3.99.3
   NAD+ + Octanoyl-CoA (n-C8:0CoA) ⇌ H+ + NADH + Trans-Oct-2-enoyl-CoA  (cytosol)
   Genes: CLOINNGCF_964252155_14835

4. Acyl-CoA dehydrogenase (tetradecanoyl-CoA), EC 1.3.99.3
   NAD+ + Tetradecanoyl-CoA (n-C14:0CoA) ⇌ H+ + NADH + Trans-Tetradec-2-enoyl-CoA  (cytosol)
   Genes: CLOINNGCF_964252155_14835